Carotenoid biosynthesis in Synechococcus sp. (strain CC9311)
Subsystem of Path2Models BMID000000140655, a genome-scale metabolic model of Synechococcus sp. (strain CC9311). It holds 35 reactions and 14 genes.
The model assigns no subsystems; reactions are grouped by the KEGG pathway of their KEGG reaction, so a group may be only a fragment of its pathway. Arrows are two-way because the pipeline did not curate directions.

1. R07554, EC 1.14.13.-
   (2'S)-Deoxymyxol 2'-(2,4-di-O-methyl-alpha-L-fucoside) <=> myxol-2'-dimethyl-fucoside  (intracellular)
   Genes: sync_0336

2. R07556, EC 1.14.13.-
   (2'S)-Deoxymyxol 2'-alpha-L-fucoside <=> myxol-2' fucoside  (intracellular)
   Genes: sync_0336

3. R07557
   (3S,2'S)-4-Ketomyxol 2'-alpha-L-fucoside <=> myxol-2' fucoside  (intracellular)
   Genes: sync_1804

4. R07571
   zeaxanthin <=> adonixanthin  (intracellular)
   Genes: sync_1804

5. R07573
   astaxanthin <=> adonixanthin  (intracellular)
   Genes: sync_1804

6. R07567
   adonirubin <=> 3-hydroxyechinenone  (intracellular)
   Genes: sync_1804

7. R07565
   beta-cryptoxanthin <=> 3-hydroxyechinenone  (intracellular)
   Genes: sync_1804

8. R07566
   adonirubin <=> 3'-hydroxyechinenone  (intracellular)
   Genes: sync_1804

9. R07564
   beta-cryptoxanthin <=> 3'-hydroxyechinenone  (intracellular)
   Genes: sync_1804

10. echinenone,NADH:oxygen 3'-oxidoreductase, EC 1.14.13.129
   H2O + 3'-hydroxyechinenone + NAD(+) <=> H(+) + NADH(2-) + echinenone + dioxygen  (intracellular)
   Genes: sync_0336

11. R07563
   canthaxanthin <=> echinenone  (intracellular)
   Genes: sync_1804

12. R05345
   all-trans-beta-carotene <=> echinenone  (intracellular)
   Genes: sync_1804

13. beta-carotene,NADH:oxygen 3-oxidoreductase, EC 1.14.13.129
   beta-cryptoxanthin + H2O + NAD(+) <=> H(+) + NADH(2-) + dioxygen + all-trans-beta-carotene  (intracellular)
   Genes: sync_0336

14. carotenoid beta-end group lyase (decyclizing), EC 5.5.1.19
   all-trans-beta-carotene <=> gamma-carotene  (intracellular)
   Genes: sync_0974 or MetaCyc_GIVP_974_MONOMER

15. carotenoid beta-end group lyase (decyclizing), EC 5.5.1.19
   lycopene <=> gamma-carotene  (intracellular)
   Genes: sync_0974 or MetaCyc_GIVP_974_MONOMER

16. beta-cryptoxanthin,NADH:oxygen 3'-oxidoreductase, EC 1.14.13.129
   H2O + zeaxanthin + NAD(+) <=> H(+) + NADH(2-) + beta-cryptoxanthin + dioxygen  (intracellular)
   Genes: sync_0336 or MetaCyc_GIVP_336_MONOMER

17. alpha-carotene,NADH:oxygen 3-oxidoreductase, EC 1.14.13.129
   H2O + NAD(+) + zeinoxanthin <=> H(+) + NADH(2-) + alpha-carotene + dioxygen  (intracellular)
   Genes: sync_0336

18. carotenoid beta-end group lyase (decyclizing), EC 5.5.1.-, 5.5.1.19
   delta-carotene <=> alpha-carotene  (intracellular)
   Genes: sync_0974

19. Neurosporene, hydrogen-donor:oxygen oxidoreductase, EC 1.3.5.6, 1.3.99.26, 1.3.99.30, 1.3.99.31
   2 H2O + lycopene + an oxidized electron acceptor <=> AH2 + dioxygen + neurosporene  (intracellular)
   Genes: sync_2568

20. zeta-Carotene, hydrogen-donor:oxygen oxidoreductase, EC 1.3.5.6, 1.3.99.26, 1.3.99.28, 1.3.99.30, 1.3.99.31
   2 H2O + an oxidized electron acceptor + neurosporene <=> all-trans-zeta-carotene + AH2 + dioxygen  (intracellular)
   Genes: sync_2568

21. 15-cis-phytoene:acceptor oxidoreductase, EC 1.3.5.5, 1.3.99.-, 1.3.99.28, 1.3.99.29, 1.3.99.30, 1.3.99.31
   all-trans-zeta-carotene + AH2 <=> all-trans-phytofluene + an oxidized electron acceptor  (intracellular)
   Genes: sync_2608

22. 15-cis-phytoene:plastoquinone oxidoreductase, EC 1.3.5.5
   all-trans-phytofluene + AH2 <=> all-trans-phytoene + an oxidized electron acceptor  (intracellular)
   Genes: sync_2608

23. prephytoene diphosphate:geranylgeranyl-diphosphate geranylgeranyltransferase, EC 2.5.1.32, 2.5.1.99
   diphosphate(3-) + all-trans-phytoene <=> (1R,2R,3R)-prephytoene diphosphate  (intracellular)
   Genes: sync_2607 or MetaCyc_GIVP_2607_MONOMER

24. prephytoene diphosphate:geranylgeranyl-diphosphate geranylgeranyltransferase, EC 2.5.1.32
   diphosphate(3-) + 15-cis-phytoene <=> (1R,2R,3R)-prephytoene diphosphate  (intracellular)
   Genes: sync_2607 or MetaCyc_GIVP_2607_MONOMER

25. Geranylgeranyl-diphosphate:geranylgeranyl-diphosphate geranylgeranyltransferase, EC 2.5.1.32, 2.5.1.99
   2 Geranylgeranyl diphosphate <=> diphosphate(3-) + (1R,2R,3R)-prephytoene diphosphate  (intracellular)
   Genes: sync_2607

26. 15-cis-phytoene:acceptor oxidoreductase, EC 1.3.99.-, 1.3.99.28, 1.3.99.29, 1.3.99.30, 1.3.99.31
   15-cis-phytoene + an oxidized electron acceptor <=> all-trans-phytofluene + AH2  (intracellular)
   Genes: MetaCyc_GIVP_2608_MONOMER

27. carotenoid beta-end group lyase (decyclizing), EC 5.5.1.-, 5.5.1.19
   neurosporene <=> beta-zeacarotene  (intracellular)
   Genes: sync_0974

28. carotenoid beta-end group lyase (decyclizing), EC 5.5.1.19
   beta-zeacarotene <=> 7,8-Dihydro-beta-carotene  (intracellular)
   Genes: sync_0974

29. 9,9'-dicis-zeta-carotene:quinone oxidoreductase, EC 1.3.5.6
   a quinone + 9,9'-di-cis-zeta-carotene <=> a quinol + 7,9,9'-tri-cis-neurosporene  (intracellular)
   Genes: sync_2568

30. 7,9,9'-tricis-neurosporene:quinone oxidoreductase, EC 1.3.5.6
   a quinone + 7,9,9'-tri-cis-neurosporene <=> 7,7',9,9'-tetra-cis-lycopene + a quinol  (intracellular)
   Genes: sync_2568

31. 7,9,7',9'-tetracis-lycopene cis-trans-isomerase, EC 5.2.1.13
   lycopene <=> 7,7',9,9'-tetra-cis-lycopene  (intracellular)
   Genes: sync_1140 or MetaCyc_GIVP_1140_MONOMER or MetaCyc_GIVP_1844_MONOMER

32. 9,15,9'-tricis-zeta-carotene cis-trans-isomerase, EC 5.2.1.12
   9,9'-di-cis-zeta-carotene <=> 9,9',15-tri-cis-zeta-carotene  (intracellular)
   Genes: MetaCyc_GIVP_2612_MONOMER

33. 15,9'-dicis-phytofluene:plastoquinone oxidoreductase, EC 1.3.5.5
   9,9',15-tri-cis-zeta-carotene + Plastoquinol <=> 15,9'-di-cis-phytofluene + Plastoquinone  (intracellular)
   Genes: sync_2608

34. 15-cis-phytoene:plastoquinone oxidoreductase, EC 1.3.5.5
   15-cis-phytoene + Plastoquinone <=> 15,9'-di-cis-phytofluene + Plastoquinol  (intracellular)
   Genes: sync_2608

35. lycopene hydro-lyase (1-hydroxy-1,2-dihydrolycopene-forming), EC 4.2.1.131
   H2O + lycopene <=> rhodopin  (intracellular)

Genes: sync_0974, sync_0336, sync_1804, MetaCyc_GIVP_974_MONOMER, sync_2568, sync_2608, sync_2607, MetaCyc_GIVP_2607_MONOMER, sync_1140, MetaCyc_GIVP_1140_MONOMER, MetaCyc_GIVP_1844_MONOMER, MetaCyc_GIVP_336_MONOMER, MetaCyc_GIVP_2608_MONOMER, MetaCyc_GIVP_2612_MONOMER